Fatty acid biosynthesis in an organism or community that the file does not name
Subsystem of AAA023J06 (celawson87/reverseEcology), a genome-scale metabolic model of an organism or community that the file does not name. It holds 23 reactions and 8 genes.
The model file names no subsystems; reactions are grouped by the subsystem or pathway that their identifiers have in BiGG, VMH, KEGG or MetaCyc, so a group may be only a fragment of its pathway.

reaction | equation | compartment | EC | gene rule | PMID
Hexadecanoyl-[acyl-carrier protein]:malonyl-CoA | H+ + (2E)-Hexadecenoyl-[acp] + NADH → hexadecanoyl-acp + NAD | cytosol | 1.3.1.9, 2.3.1.86 | AAA023J06_CDS_1024 | -
(3R)-3-Hydroxyoctanoyl-[acyl-carrier-protein]:NADP+ oxidoreductase | NADP + (R)-3-Hydroxyoctanoyl-[acyl-carrier protein] ⇌ H+ + NADPH + 3-oxooctanoyl-acp | cytosol | 1.1.1.100, 2.3.1.85, 2.3.1.86 | AAA023J06_CDS_862 or AAA023J06_CDS_1234 or AAA023J06_CDS_1025 or AAA023J06_CDS_1274 or AAA023J06_CDS_1227 | -
(3R)-3-Hydroxytetradecanoyl-[acyl-carrier-protein]:NADP+ | NADP + HMA ⇌ H+ + NADPH + 3-oxotetradecanoyl-acp | cytosol | 1.1.1.100, 2.3.1.85, 2.3.1.86 | AAA023J06_CDS_862 or AAA023J06_CDS_1234 or AAA023J06_CDS_1025 or AAA023J06_CDS_1274 or AAA023J06_CDS_1227 | -
Dodecanoyl-[acyl-carrier protein]:malonyl-CoA | H+ + NADH + (2E)-Dodecenoyl-[acp] → Dodecanoyl-ACP + NAD | cytosol | 1.3.1.9, 2.3.1.86 | AAA023J06_CDS_1024 | -
dodecanoyl-[acyl-carrier-protein]:malonyl-[acyl-carrier-protein] | Malonyl-acyl-carrierprotein- + Dodecanoyl-ACP + H+ → CO2 + 3-oxotetradecanoyl-acp + ACP | cytosol | 2.3.1.179, 2.3.1.180, 2.3.1.41 | unknown gene and AAA023J06_CDS_1485 | -
acetyl-CoA:[acyl-carrier-protein] S-acetyltransferase | ACP + Acetyl-CoA ⇌ CoA + Acetyl-ACP | cytosol | 2.3.1.179, 2.3.1.180, 2.3.1.38 | unknown gene and AAA023J06_CDS_1485 | -
Acyl-[acyl-carrier-protein]:malonyl-[acyl-carrier-protein] | Malonyl-acyl-carrierprotein- + Acetyl-ACP + H+ → CO2 + ACP + Acetoacetyl-ACP | cytosol | 2.3.1.179, 2.3.1.180, 2.3.1.41 | unknown gene and AAA023J06_CDS_1485 | -
(3R)-3-Hydroxybutanoyl-[acyl-carrier protein]:NADP+ oxidoreductase | (R)-3-Hydroxybutanoyl-[acyl-carrier protein] + NADP ⇌ H+ + Acetoacetyl-ACP + NADPH | cytosol | 1.1.1.100, 2.3.1.85, 2.3.1.86 | AAA023J06_CDS_862 or AAA023J06_CDS_1234 or AAA023J06_CDS_1025 or AAA023J06_CDS_1274 or AAA023J06_CDS_1227 | -
Butyryl-[acyl-carrier protein]:malonyl-CoA | But-2-enoyl-[acyl-carrier protein] + H+ + NADH → NAD + Butyryl-ACP | cytosol | 1.3.1.9, 2.3.1.86 | AAA023J06_CDS_1024 | -
butyryl-[acyl-carrier protein]:malonyl-[acyl-carrier-protein] | Butyryl-ACP + Malonyl-acyl-carrierprotein- + H+ → CO2 + 3-Oxohexanoyl-[acp] + ACP | cytosol | 2.3.1.179, 2.3.1.180, 2.3.1.41 | unknown gene and AAA023J06_CDS_1485 | -
(3R)-3-Hydroxyhexanoyl-[acyl-carrier-protein]:NADP+ oxidoreductase | NADP + D-3-Hydroxyhexanoyl-[acp] ⇌ H+ + NADPH + 3-Oxohexanoyl-[acp] | cytosol | 1.1.1.100, 2.3.1.85, 2.3.1.86 | AAA023J06_CDS_862 or AAA023J06_CDS_1234 or AAA023J06_CDS_1025 or AAA023J06_CDS_1274 or AAA023J06_CDS_1227 | -
(3R)-3-Hydroxydodecanoyl-[acyl-carrier-protein]:NADP+ oxidoreductase | D-3-Hydroxydodecanoyl-[acp] + NADP ⇌ H+ + 3-oxododecanoyl-acp + NADPH | cytosol | 1.1.1.100, 2.3.1.85, 2.3.1.86 | AAA023J06_CDS_862 or AAA023J06_CDS_1234 or AAA023J06_CDS_1025 or AAA023J06_CDS_1274 or AAA023J06_CDS_1227 | -
(3R)-3-Hydroxypalmitoyl-[acyl-carrier-protein]:NADP+ oxidoreductase | NADP + R-3-hydroxypalmitoyl-acyl-carrierprotein- ⇌ H+ + 3-oxohexadecanoyl-acp + NADPH | cytosol | 1.1.1.100, 2.3.1.85, 2.3.1.86 | AAA023J06_CDS_862 or AAA023J06_CDS_1234 or AAA023J06_CDS_1025 or AAA023J06_CDS_1274 or AAA023J06_CDS_1227 | -
Octanoyl-[acyl-carrier protein]:malonyl-CoA | H+ + NADH + (2E)-Octenoyl-[acp] → NAD + Octanoyl-ACP | cytosol | 1.3.1.9, 2.3.1.86 | AAA023J06_CDS_1024 | -
Octanoyl-[acyl-carrier protein]:malonyl-[acyl-carrier-protein] | Malonyl-acyl-carrierprotein- + Octanoyl-ACP + H+ → CO2 + 3-oxodecanoyl-acp + ACP | cytosol | 2.3.1.179, 2.3.1.180, 2.3.1.41 | unknown gene and AAA023J06_CDS_1485 | -
(3R)-3-Hydroxydecanoyl-[acyl-carrier-protein]:NADP+ oxidoreductase | NADP + (R)-3-Hydroxydecanoyl-[acyl-carrier protein] ⇌ H+ + 3-oxodecanoyl-acp + NADPH | cytosol | 1.1.1.100, 2.3.1.85, 2.3.1.86 | AAA023J06_CDS_862 or AAA023J06_CDS_1234 or AAA023J06_CDS_1025 or AAA023J06_CDS_1274 or AAA023J06_CDS_1227 | -
Tetradecanoyl-[acyl-carrier protein]:malonyl-CoA | H+ + NADH + (2E)-Tetradecenoyl-[acp] → Myristoyl-ACP + NAD | cytosol | 1.3.1.9, 2.3.1.86 | AAA023J06_CDS_1024 | -
Tetradecanoyl-[acyl-carrier protein]:malonyl-[acyl-carrier-protein] | Myristoyl-ACP + Malonyl-acyl-carrierprotein- + H+ → CO2 + ACP + 3-oxohexadecanoyl-acp | cytosol | 2.3.1.179, 2.3.1.180, 2.3.1.41 | unknown gene and AAA023J06_CDS_1485 | -
Hexanoyl-[acyl-carrier protein]:malonyl-CoA | (2E)-Hexenoyl-[acp] + H+ + NADH → NAD + Hexanoyl-ACP | cytosol | 1.3.1.9, 2.3.1.86 | AAA023J06_CDS_1024 | -
hexanoyl-[acyl-carrier protein]:malonyl-[acyl-carrier-protein] | Hexanoyl-ACP + H+ + Malonyl-acyl-carrierprotein- → CO2 + 3-oxooctanoyl-acp + ACP | cytosol | 2.3.1.179, 2.3.1.180, 2.3.1.41 | unknown gene and AAA023J06_CDS_1485 | -
Palmitate:CoA ligase (AMP-forming) | Palmitate + CoA + ATP + H+ → Palmitoyl-CoA + AMP + PPi | cytosol | 6.2.1.3 | AAA023J06_CDS_1265 | -
Decanoyl-[acyl-carrier protein]:malonyl-CoA | H+ + (2E)-Decenoyl-[acp] + NADH → Decanoyl-ACP + NAD | cytosol | 1.3.1.9, 2.3.1.86 | AAA023J06_CDS_1024 | -
Decanoyl-[acyl-carrier protein]:malonyl-[acyl-carrier-protein] | Malonyl-acyl-carrierprotein- + Decanoyl-ACP + H+ → CO2 + 3-oxododecanoyl-acp + ACP | cytosol | 2.3.1.179, 2.3.1.180, 2.3.1.41 | unknown gene and AAA023J06_CDS_1485 | -